Microbial metabolism in diverse environments - Saccharomonospora xinjiangensis (part 2 of 2)
KEGG pathway sacc01120
Organism: Saccharomonospora xinjiangensis (Prokaryotes > Bacteria > Actinomycetota > Saccharomonospora)
The steps and any description are KEGG's general ones. This genome's genes are matched to them by orthology.

## Further reactions
Oxaloacetate <=> Phosphoenolpyruvate. GTP + Oxaloacetate <=> GDP + Phosphoenolpyruvate + CO2 (R00431, EC 4.1.1.32). Catalysed by phosphoenolpyruvate carboxykinase (GTP): pckG (EYD13_21645).
Oxaloacetate <=> Phosphoenolpyruvate. ITP + Oxaloacetate <=> IDP + Phosphoenolpyruvate + CO2 (R00726, EC 4.1.1.32). Catalysed by phosphoenolpyruvate carboxykinase (GTP): pckG.
L-Glutamate <=> L-Glutamine. 2 L-Glutamate + NADP+ <=> L-Glutamine + 2-Oxoglutarate + NADPH + H+ (R00114, EC 1.4.1.13). Catalysed by glutamate synthase (NADPH) large chain: gltB2, gltB4; glutamate synthase (NADPH) small chain: gltB1, gltB3.
L-Glutamate <=> 2-Oxoglutarate. L-Glutamate + NAD+ + H2O <=> 2-Oxoglutarate + Ammonia + NADH + H+ (R00243, EC 1.4.1.2, 1.4.1.3). Catalysed by glutamate dehydrogenase (NAD(P)+): gdhA1; glutamate dehydrogenase: gdh (EYD13_06485).
2-Oxoglutarate <=> Succinyl-CoA. 2-Oxoglutarate + CoA + NAD+ <=> Succinyl-CoA + CO2 + NADH + H+ (R08549, EC 1.2.1.105). Catalysed by dihydrolipoyl dehydrogenase: pdhD1, lpdC, pdhD2; multifunctional 2-oxoglutarate metabolism enzyme: kgd (EYD13_16965).
4-Aminobutanoate <=> Succinate semialdehyde. 4-Aminobutanoate + 2-Oxoglutarate <=> Succinate semialdehyde + L-Glutamate (R01648, EC 2.6.1.19). Catalysed by 4-aminobutyrate aminotransferase: davT (EYD13_16770).
L-Glutamate <=> L-Glutamyl-tRNA(Glu). tRNA(Glu) + L-Glutamate + ATP <=> L-Glutamyl-tRNA(Glu) + Diphosphate + AMP (R05578, EC 6.1.1.17). Catalysed by glutamyl-tRNA synthetase: gltX (EYD13_04910).
L-Glutamyl-tRNA(Glu) <=> (S)-4-Amino-5-oxopentanoate. L-Glutamyl-tRNA(Glu) + NADPH + H+ <=> (S)-4-Amino-5-oxopentanoate + tRNA(Glu) + NADP+ (R04109, EC 1.2.1.70). Catalysed by glutamyl-tRNA reductase: hemA (EYD13_01650).
(S)-4-Amino-5-oxopentanoate <=> 5-Aminolevulinate. 5-Aminolevulinate <=> (S)-4-Amino-5-oxopentanoate (R02272, EC 5.4.3.8). Catalysed by glutamate-1-semialdehyde 2,1-aminomutase: hemL (EYD13_01685).
5-Aminolevulinate <=> Porphobilinogen. 2 5-Aminolevulinate <=> Porphobilinogen + 2 H2O (R00036, EC 4.2.1.24). Catalysed by porphobilinogen synthase: hemB (EYD13_01665).
Porphobilinogen <=> Hydroxymethylbilane. 4 Porphobilinogen + H2O <=> Hydroxymethylbilane + 4 Ammonia (R00084, EC 2.5.1.61). Catalysed by hydroxymethylbilane synthase: hemC (EYD13_01655).
Hydroxymethylbilane <=> Uroporphyrinogen III. Hydroxymethylbilane <=> Uroporphyrinogen III + H2O (R03165, EC 4.2.1.75). Catalysed by uroporphyrinogen III methyltransferase / synthase: cysG (EYD13_01660).
Uroporphyrinogen III <=> Precorrin 2. 2 S-Adenosyl-L-methionine + Uroporphyrinogen III <=> 2 S-Adenosyl-L-homocysteine + Precorrin 2 (R03194, EC 2.1.1.107). Catalysed by uroporphyrin-III C-methyltransferase / precorrin-2 dehydrogenase / sirohydrochlorin ferrochelatase: sumT (EYD13_12615); uroporphyrinogen III methyltransferase / synthase: cysG.
Precorrin 2 <=> Sirohydrochlorin. Precorrin 2 + NAD+ <=> Sirohydrochlorin + NADH + H+ (R03947, EC 1.3.1.76). Catalysed by uroporphyrin-III C-methyltransferase / precorrin-2 dehydrogenase / sirohydrochlorin ferrochelatase: sumT.
Isocitrate <=> Glyoxylate. Isocitrate <=> Succinate + Glyoxylate (R00479, EC 4.1.3.1). Catalysed by isocitrate/methylisocitrate lyase: icl (EYD13_15565).
3-Phospho-D-glycerate <=> 3-Phosphonooxypyruvate. 3-Phospho-D-glycerate + NAD+ <=> 3-Phosphonooxypyruvate + NADH + H+ (R01513, EC 1.1.1.95). Catalysed by D-3-phosphoglycerate dehydrogenase / 2-oxoglutarate reductase: serA (EYD13_04865).
D-Fructose 6-phosphate <=> D-Erythrose 4-phosphate. D-Fructose 6-phosphate + Orthophosphate <=> Acetyl phosphate + D-Erythrose 4-phosphate + H2O (R00761, EC 4.1.2.22). Catalysed by xylulose-5-phosphate/fructose-6-phosphate phosphoketolase: xpkA (EYD13_12705).
D-Fructose 6-phosphate <=> D-Fructose 1,6-bisphosphate. Diphosphate + D-Fructose 6-phosphate <=> Orthophosphate + D-Fructose 1,6-bisphosphate (R00764, EC 2.7.1.90). Catalysed by ATP-dependent phosphofructokinase / diphosphate-dependent phosphofructokinase: pfp.
D-Ribose 5-phosphate <=> 5-Phospho-alpha-D-ribose 1-diphosphate. ATP + D-Ribose 5-phosphate <=> AMP + 5-Phospho-alpha-D-ribose 1-diphosphate (R01049, EC 2.7.6.1). Catalysed by ribose-phosphate pyrophosphokinase: prs (EYD13_18030).
Hydrogen sulfide + O-Acetyl-L-serine <=> Acetate + L-Cysteine. O-Acetyl-L-serine + Hydrogen sulfide <=> L-Cysteine + Acetate (R00897, EC 2.5.1.47). Catalysed by cysteine synthase: cysK (EYD13_01730).
L-Serine <=> 5,10-Methylenetetrahydromethanopterin. L-Serine + 5,6,7,8-Tetrahydromethanopterin <=> 5,10-Methylenetetrahydromethanopterin + Glycine + H2O (R09099, EC 2.1.2.1). Catalysed by glycine hydroxymethyltransferase: glyA1, glyA2.
2-Phospho-D-glycerate <=> 3-Phospho-D-glycerate (R01518, EC 5.4.2.11). Catalysed by 2,3-bisphosphoglycerate-dependent phosphoglycerate mutase: gpmA (EYD13_01550).
alpha-D-Glucose 6-phosphate <=> beta-D-Fructose 6-phosphate (R02740, EC 5.3.1.9). Catalysed by glucose-6-phosphate isomerase: pgi.
Homogentisate <=> 4-Maleylacetoacetate. Homogentisate + Oxygen <=> 4-Maleylacetoacetate (R02519, EC 1.13.11.5). Catalysed by homogentisate 1,2-dioxygenase: hmgA (EYD13_11745).
Formate <=> CO2. Formate + NAD+ <=> H+ + CO2 + NADH (R00519, EC 1.17.1.9). Catalysed by formate dehydrogenase major subunit: fdhA1 (EYD13_09620), fdnG (EYD13_09625); formate dehydrogenase iron-sulfur subunit: fdnH (EYD13_09630).
4-Hydroxybenzoate <=> 3,4-Dihydroxybenzoate. 4-Hydroxybenzoate + Oxygen + NADPH + H+ <=> 3,4-Dihydroxybenzoate + NADP+ + H2O (R01298, EC 1.14.13.2). Catalysed by p-hydroxybenzoate 3-monooxygenase: pobA (EYD13_20315).
Formaldehyde <=> Formate. Formaldehyde + NAD+ + H2O <=> Formate + NADH + H+ (R00604, EC 1.2.1.46). Catalysed by glutathione-independent formaldehyde dehydrogenase: fdhA2 (EYD13_14780).
3-Hydroxybenzaldehyde <=> 3-Hydroxybenzoate. 3-Hydroxybenzaldehyde + NAD+ + H2O <=> 3-Hydroxybenzoate + NADH + H+ (R07667, EC 1.2.1.28). Catalysed by benzaldehyde dehydrogenase (NAD): xylC.
4-Hydroxybenzaldehyde <=> 4-Hydroxybenzoate. 4-Hydroxybenzaldehyde + NAD+ + H2O <=> 4-Hydroxybenzoate + NADH + H+ (R01293, EC 1.2.1.28). Catalysed by benzaldehyde dehydrogenase (NAD): xylC.
D-Gluconic acid <=> 6-Phospho-D-gluconate. ATP + D-Gluconic acid <=> ADP + 6-Phospho-D-gluconate (R01737, EC 2.7.1.12). Catalysed by gluconokinase: gntK (EYD13_13490).
L-Aspartate 4-semialdehyde <=> (2S,4S)-4-Hydroxy-2,3,4,5-tetrahydrodipicolinate. L-Aspartate 4-semialdehyde + Pyruvate <=> (2S,4S)-4-Hydroxy-2,3,4,5-tetrahydrodipicolinate + H2O (R10147, EC 4.3.3.7). Catalysed by 4-hydroxy-tetrahydrodipicolinate synthase: dapA1 (EYD13_06785), dapA2 (EYD13_14060).
Ectoine <=> 5-Hydroxyectoine. Ectoine + 2-Oxoglutarate + Oxygen <=> 5-Hydroxyectoine + Succinate + CO2 (R08050, EC 1.14.11.55). Catalysed by ectoine hydroxylase: EYD13_19290.
3-Hydroxypimeloyl-CoA <=> 3-Oxopimeloyl-CoA. 3-Hydroxypimeloyl-CoA + NAD+ <=> 3-Oxopimeloyl-CoA + NADH + H+ (R05305, EC 1.1.1.35). Catalysed by 3-hydroxyacyl-CoA dehydrogenase / enoyl-CoA hydratase / 3-hydroxybutyryl-CoA epimerase: fadJ.
3-Oxopimeloyl-CoA <=> Glutaryl-CoA. 3-Oxopimeloyl-CoA + CoA <=> Glutaryl-CoA + Acetyl-CoA (R05586, EC 2.3.1.16). Catalysed by acetyl-CoA acyltransferase: fadA1.
(S)-Allantoin <=> Allantoate. (S)-Allantoin + H2O <=> Allantoate (R02425, EC 3.5.2.5). Catalysed by allantoinase: allB (EYD13_11285).
Ammonia <=> L-Glutamine. ATP + L-Glutamate + Ammonia <=> ADP + Orthophosphate + L-Glutamine (R00253, EC 6.3.1.2). Catalysed by glutamine synthetase: glnA1 (EYD13_04070), glnA2 (EYD13_04115).
(S)-Ureidoglycine <=> (S)-Ureidoglycolate. (S)-Ureidoglycine + H2O <=> (S)-Ureidoglycolate + Ammonia (R05554, EC 3.5.3.26). Catalysed by (S)-ureidoglycine aminohydrolase: EYD13_11280.
Acrylic acid <=> Acrylamide. Acrylic acid + Ammonia <=> Acrylamide + H2O (R05551, EC 3.5.1.4). Catalysed by amidase: nylA (EYD13_01975), gatA2 (EYD13_08145), aam1 (EYD13_13275).
3'-Phosphoadenylyl sulfate <=> Adenylyl sulfate. 3'-Phosphoadenylyl sulfate + H2O <=> Adenylyl sulfate + Orthophosphate (R00508, EC 3.1.3.7). Catalysed by 3'(2'), 5'-bisphosphate nucleotidase: cysQ (EYD13_18475).
O-Succinyl-L-homoserine + Hydrogen sulfide <=> L-Homocysteine + Succinate (R01288, EC 2.5.1.48). Catalysed by cystathionine gamma-synthase: metC (EYD13_00265), metB (EYD13_17660).
Thiosulfate <=> Sulfite. Thiosulfate + Cyanide ion <=> Sulfite + Thiocyanate (R01931, EC 2.8.1.1). Catalysed by thiosulfate/3-mercaptopyruvate sulfurtransferase: sseA (EYD13_15065), cysA2 (EYD13_20990).
Carbamoyl phosphate <=> Ammonia + CO2. ATP + Ammonia + HCO3- <=> ADP + Carbamoyl phosphate + H2O (R00150, EC 2.7.2.2). Catalysed by carbamate kinase: arcC1 (EYD13_13285).
D-Glucose 1-phosphate <=> UDP-glucose. UTP + D-Glucose 1-phosphate <=> Diphosphate + UDP-glucose (R00289, EC 2.7.7.9). Catalysed by UTP--glucose-1-phosphate uridylyltransferase: gtaB1 (EYD13_08980), gtaB2 (EYD13_18230).
UDP-glucose <=> UDP-glucuronate. UDP-glucose + H2O + 2 NAD+ <=> UDP-glucuronate + 2 NADH + 2 H+ (R00286, EC 1.1.1.22). Catalysed by UDPglucose 6-dehydrogenase: tuaD (EYD13_06125).
O-Phospho-L-serine <=> L-Serine. O-Phospho-L-serine + H2O <=> L-Serine + Orthophosphate (R00582, EC 3.1.3.3). Catalysed by phosphoserine phosphatase: serB2 (EYD13_16195).
Ethanol <=> Acetaldehyde. Ethanol + NAD+ <=> Acetaldehyde + NADH + H+ (R00754, EC 1.1.1.1). Catalysed by alcohol dehydrogenase, propanol-preferring: adh1 (EYD13_12795), adh2 (EYD13_12880).
D-Fructose 1-phosphate <=> Glycerone phosphate. D-Fructose 1-phosphate <=> Glycerone phosphate + D-Glyceraldehyde (R02568, EC 4.1.2.13). Catalysed by fructose-bisphosphate aldolase, class II: fba.
alpha-D-Glucose <=> beta-D-Glucose (R01602, EC 5.1.3.3). Catalysed by aldose 1-epimerase: EYD13_18705.
beta-D-Glucose <=> beta-D-Glucose 6-phosphate. ATP + beta-D-Glucose <=> ADP + beta-D-Glucose 6-phosphate (R01600, EC 2.7.1.2). Catalysed by glucokinase: glkA (EYD13_13855).
beta-D-Glucose <=> beta-D-Glucose 6-phosphate. Polyphosphate + beta-D-Glucose <=> Polyphosphate + beta-D-Glucose 6-phosphate (R02187, EC 2.7.1.63). Catalysed by polyphosphate glucokinase: ppgK (EYD13_13580).
alpha-D-Glucose <=> alpha-D-Glucose 6-phosphate. ATP + alpha-D-Glucose <=> ADP + alpha-D-Glucose 6-phosphate (R01786, EC 2.7.1.2). Catalysed by glucokinase: glkA.
alpha-D-Glucose <=> alpha-D-Glucose 6-phosphate. Polyphosphate + alpha-D-Glucose <=> Polyphosphate + alpha-D-Glucose 6-phosphate (R02189, EC 2.7.1.63). Catalysed by polyphosphate glucokinase: ppgK.
Butanoyl-CoA <=> Crotonoyl-CoA. Butanoyl-CoA + NADP+ <=> Crotonoyl-CoA + NADPH + H+ (R09738, EC 1.3.1.86). Catalysed by crotonyl-CoA reductase: ccr (EYD13_07795).
Benzoyl phosphate <=> Benzoate. Benzoyl phosphate + H2O <=> Benzoate + Orthophosphate (R01421, EC 3.6.1.7). Catalysed by acylphosphatase: acyP (EYD13_05190).
Cholesterol <=> Cholest-4-en-3-one. Cholesterol + Oxygen <=> Cholest-4-en-3-one + Hydrogen peroxide (R01459, EC 1.1.3.6). Catalysed by cholesterol oxidase: choD (EYD13_02650), choA (EYD13_17010).
Pyridoxine <=> Pyridoxal. Pyridoxine + NADP+ <=> Pyridoxal + NADPH + H+ (R01708, EC 1.1.1.65). Catalysed by pyridoxine 4-dehydrogenase: ydbC (EYD13_07960).
Pyridoxamine <=> Pyridoxal. Pyridoxamine + H2O + Oxygen <=> Pyridoxal + Ammonia + Hydrogen peroxide (R01710, EC 1.4.3.5). Catalysed by pyridoxamine 5'-phosphate oxidase: pdxH (EYD13_18715).
Pyridoxine <=> Pyridoxal. Pyridoxine + Oxygen <=> Pyridoxal + Hydrogen peroxide (R01711, EC 1.4.3.5). Catalysed by pyridoxamine 5'-phosphate oxidase: pdxH.
L-Homoserine <=> O-Phospho-L-homoserine. ATP + L-Homoserine <=> ADP + O-Phospho-L-homoserine (R01771, EC 2.7.1.39). Catalysed by homoserine kinase: thrB (EYD13_16535).
O-Phospho-L-homoserine <=> L-Threonine. O-Phospho-L-homoserine + H2O <=> L-Threonine + Orthophosphate (R01466, EC 4.2.3.1). Catalysed by threonine synthase: thrC1 (EYD13_04310), thrC2 (EYD13_06890), thrC3 (EYD13_16540).
L-Threonine <=> Glycine. L-Threonine <=> Glycine + Acetaldehyde (R00751, EC 4.1.2.48). Catalysed by threonine aldolase: ltaA (EYD13_21180).
L-Homoserine <=> L-Aspartate 4-semialdehyde. L-Homoserine + NAD+ <=> L-Aspartate 4-semialdehyde + NADH + H+ (R01773, EC 1.1.1.3). Catalysed by homoserine dehydrogenase: hom (EYD13_16545).
L-Homoserine <=> L-Aspartate 4-semialdehyde. L-Homoserine + NADP+ <=> L-Aspartate 4-semialdehyde + NADPH + H+ (R01775, EC 1.1.1.3). Catalysed by homoserine dehydrogenase: hom.
L-Homoserine <=> O-Succinyl-L-homoserine. Succinyl-CoA + L-Homoserine <=> CoA + O-Succinyl-L-homoserine (R01777, EC 2.3.1.46). Catalysed by homoserine O-acetyltransferase/O-succinyltransferase: metX (EYD13_07440).
Androstenedione <=> Androsta-1,4-diene-3,17-dione. Androstenedione + Acceptor <=> Androsta-1,4-diene-3,17-dione + Reduced acceptor (R09884, EC 1.3.99.4). Catalysed by 3-oxosteroid 1-dehydrogenase: kstD (EYD13_11975).
N-Succinyl-LL-2,6-diaminoheptanedioate <=> LL-2,6-Diaminoheptanedioate. N-Succinyl-LL-2,6-diaminoheptanedioate + H2O <=> Succinate + LL-2,6-Diaminoheptanedioate (R02734, EC 3.5.1.18). Catalysed by succinyl-diaminopimelate desuccinylase: dapE1 (EYD13_03535).
LL-2,6-Diaminoheptanedioate <=> meso-2,6-Diaminoheptanedioate (R02735, EC 5.1.1.7). Catalysed by diaminopimelate epimerase: dapF (EYD13_15140).
meso-2,6-Diaminoheptanedioate <=> L-Lysine. meso-2,6-Diaminoheptanedioate <=> L-Lysine + CO2 (R00451, EC 4.1.1.20). Catalysed by diaminopimelate decarboxylase: lysA (EYD13_16555).
L-Fuculose 1-phosphate <=> (S)-Lactaldehyde + Glycerone phosphate. L-Fuculose 1-phosphate <=> Glycerone phosphate + (S)-Lactaldehyde (R02262, EC 4.1.2.17). Catalysed by L-fuculose-phosphate aldolase: fucA (EYD13_17765).
D-Allose 6-phosphate <=> D-Allulose 6-phosphate (R09030, EC 5.3.1.6). Catalysed by ribose 5-phosphate isomerase B: rpiB.
3-Hydroxy-3-(4-methylpent-3-en-1-yl)glutaryl-CoA <=> 7-Methyl-3-oxo-6-octenoyl-CoA. 3-Hydroxy-3-(4-methylpent-3-en-1-yl)glutaryl-CoA <=> 7-Methyl-3-oxo-6-octenoyl-CoA + Acetate (R08090, EC 4.1.3.4). Catalysed by hydroxymethylglutaryl-CoA lyase: yngG (EYD13_03315).
7-Methyl-3-oxo-6-octenoyl-CoA <=> 5-Methylhex-4-enoyl-CoA + Acetyl-CoA. 7-Methyl-3-oxo-6-octenoyl-CoA + CoA <=> 5-Methylhex-4-enoyl-CoA + Acetyl-CoA (R08091, EC 2.3.1.16). Catalysed by acetyl-CoA acyltransferase: fadA1.
(2E)-5-Methylhexa-2,4-dienoyl-CoA <=> 3-Hydroxy-5-methylhex-4-enoyl-CoA. (2E)-5-Methylhexa-2,4-dienoyl-CoA + H2O <=> 3-Hydroxy-5-methylhex-4-enoyl-CoA (R08093, EC 4.2.1.17). Catalysed by enoyl-CoA hydratase: EYD13_15670; 3-hydroxyacyl-CoA dehydrogenase / enoyl-CoA hydratase / 3-hydroxybutyryl-CoA epimerase: fadJ.
3-Hydroxy-5-methylhex-4-enoyl-CoA <=> 5-Methyl-3-oxo-4-hexenoyl-CoA. 3-Hydroxy-5-methylhex-4-enoyl-CoA + NAD+ <=> 5-Methyl-3-oxo-4-hexenoyl-CoA + NADH + H+ (R08094, EC 1.1.1.35). Catalysed by 3-hydroxyacyl-CoA dehydrogenase / enoyl-CoA hydratase / 3-hydroxybutyryl-CoA epimerase: fadJ.
5-Methyl-3-oxo-4-hexenoyl-CoA <=> 3-Methylcrotonyl-CoA. 5-Methyl-3-oxo-4-hexenoyl-CoA + CoA <=> 3-Methylcrotonyl-CoA + Acetyl-CoA (R08095, EC 2.3.1.16). Catalysed by acetyl-CoA acyltransferase: fadA1.
O-Phospho-L-serine <=> 3-Phosphonooxypyruvate. O-Phospho-L-serine + 2-Oxoglutarate <=> 3-Phosphonooxypyruvate + L-Glutamate (R04173, EC 2.6.1.52). Catalysed by phosphoserine aminotransferase: serC (EYD13_18740).
2,3,4,5-Tetrahydrodipicolinate <=> (2S,4S)-4-Hydroxy-2,3,4,5-tetrahydrodipicolinate. 2,3,4,5-Tetrahydrodipicolinate + NAD+ + H2O <=> (2S,4S)-4-Hydroxy-2,3,4,5-tetrahydrodipicolinate + NADH + H+ (R04198, EC 1.17.1.8). Catalysed by 4-hydroxy-tetrahydrodipicolinate reductase: dapB (EYD13_08370).
2,3,4,5-Tetrahydrodipicolinate <=> (2S,4S)-4-Hydroxy-2,3,4,5-tetrahydrodipicolinate. 2,3,4,5-Tetrahydrodipicolinate + NADP+ + H2O <=> (2S,4S)-4-Hydroxy-2,3,4,5-tetrahydrodipicolinate + NADPH + H+ (R04199, EC 1.17.1.8). Catalysed by 4-hydroxy-tetrahydrodipicolinate reductase: dapB.
Protoanemonin <=> cis-Acetylacrylate. Protoanemonin + H2O <=> cis-Acetylacrylate (R05510, EC 3.1.1.45). Catalysed by carboxymethylenebutenolidase: EYD13_01050.
2,3,4,5-Tetrahydrodipicolinate <=> N-Succinyl-2-L-amino-6-oxoheptanedioate. Succinyl-CoA + 2,3,4,5-Tetrahydrodipicolinate + H2O <=> CoA + N-Succinyl-2-L-amino-6-oxoheptanedioate (R04365, EC 2.3.1.117). Catalysed by 2,3,4,5-tetrahydropyridine-2,6-dicarboxylate N-succinyltransferase: dapD (EYD13_03525).
N-Succinyl-LL-2,6-diaminoheptanedioate <=> N-Succinyl-2-L-amino-6-oxoheptanedioate. N-Succinyl-LL-2,6-diaminoheptanedioate + 2-Oxoglutarate <=> N-Succinyl-2-L-amino-6-oxoheptanedioate + L-Glutamate (R04475, EC 2.6.1.17). Catalysed by acetylornithine/N-succinyldiaminopimelate aminotransferase: argD (EYD13_14250); N-succinyldiaminopimelate aminotransferase: dapC (EYD13_01365).
cis-4-Carboxymethylenebut-2-en-4-olide <=> 2-Maleylacetate. cis-4-Carboxymethylenebut-2-en-4-olide + H2O <=> 2-Maleylacetate (R03893, EC 3.1.1.45). Catalysed by carboxymethylenebutenolidase: EYD13_01050.
1,2-Dichloroethane <=> 2-Chloroethanol. 1,2-Dichloroethane + H2O <=> 2-Chloroethanol + Hydrochloric acid (R05284, EC 3.8.1.5). Catalysed by haloalkane dehalogenase: dhmA (EYD13_00725).
Chloroacetaldehyde <=> Chloroacetic acid. Chloroacetaldehyde + NAD+ + H2O <=> Chloroacetic acid + NADH + H+ (R05286, EC 1.2.1.3). Catalysed by aldehyde dehydrogenase (NAD+): aldA.
Chloroacetic acid <=> Glycolate. Chloroacetic acid + H2O <=> Glycolate + Hydrochloric acid (R05287, EC 3.8.1.2). Catalysed by 2-haloacid dehalogenase: hadL (EYD13_13255).
trans-1,3-Dichloropropene <=> trans-3-Chloro-2-propene-1-ol. trans-1,3-Dichloropropene + H2O <=> trans-3-Chloro-2-propene-1-ol + Hydrochloric acid (R05367, EC 3.8.1.5). Catalysed by haloalkane dehalogenase: dhmA.
trans-3-Chloro-2-propene-1-ol <=> trans-3-Chloroallyl aldehyde. trans-3-Chloro-2-propene-1-ol + NAD+ <=> trans-3-Chloroallyl aldehyde + NADH + H+ (R05233, EC 1.1.1.1). Catalysed by alcohol dehydrogenase, propanol-preferring: adh1, adh2.
trans-3-Chloroallyl aldehyde <=> trans-3-Chloroacrylic acid. trans-3-Chloroallyl aldehyde + H2O <=> trans-3-Chloroacrylic acid + 2 H+ (R05237, EC 1.2.1.3). Catalysed by aldehyde dehydrogenase (NAD+): aldA.
cis-1,3-Dichloropropene <=> cis-3-Chloro-2-propene-1-ol. cis-1,3-Dichloropropene + H2O <=> cis-3-Chloro-2-propene-1-ol + Hydrochloric acid (R05368, EC 3.8.1.5). Catalysed by haloalkane dehalogenase: dhmA.
cis-3-Chloro-2-propene-1-ol <=> cis-3-Chloroallyl aldehyde. cis-3-Chloro-2-propene-1-ol + NAD+ <=> cis-3-Chloroallyl aldehyde + NADH + H+ (R05234, EC 1.1.1.1). Catalysed by alcohol dehydrogenase, propanol-preferring: adh1, adh2.
cis-3-Chloroallyl aldehyde <=> cis-3-Chloroacrylic acid. cis-3-Chloroallyl aldehyde + H2O <=> cis-3-Chloroacrylic acid + 2 H+ (R05238, EC 1.2.1.3). Catalysed by aldehyde dehydrogenase (NAD+): aldA.
1,3,4,6-Tetrachloro-1,4-cyclohexadiene <=> 2,4,5-Trichloro-2,5-cyclohexadiene-1-ol. 1,3,4,6-Tetrachloro-1,4-cyclohexadiene + H2O <=> 2,4,5-Trichloro-2,5-cyclohexadiene-1-ol + Hydrochloric acid (R05369, EC 3.8.1.5). Catalysed by haloalkane dehalogenase: dhmA.
2,4,5-Trichloro-2,5-cyclohexadiene-1-ol <=> 2,5-Dichloro-2,5-cyclohexadiene-1,4-diol. 2,4,5-Trichloro-2,5-cyclohexadiene-1-ol + H2O <=> 2,5-Dichloro-2,5-cyclohexadiene-1,4-diol + Hydrochloric acid (R05370, EC 3.8.1.5). Catalysed by haloalkane dehalogenase: dhmA.
Benzoylacetyl-CoA <=> Benzoyl-CoA. Benzoylacetyl-CoA + CoA <=> Benzoyl-CoA + Acetyl-CoA (R05506, EC 2.3.1.16). Catalysed by acetyl-CoA acyltransferase: fadA1.
3-(3-Hydroxyphenyl)propanoic acid <=> 3-(2,3-Dihydroxyphenyl)propanoate. 3-(3-Hydroxyphenyl)propanoic acid + Oxygen + NADH + H+ <=> 3-(2,3-Dihydroxyphenyl)propanoate + H2O + NAD+ (R06786, EC 1.14.13.127). Catalysed by 3-(3-hydroxy-phenyl)propionate hydroxylase: mhpA2.
Phenylpropanoate <=> cis-3-(Carboxy-ethyl)-3,5-cyclo-hexadiene-1,2-diol. Phenylpropanoate + Oxygen + NADH + H+ <=> cis-3-(Carboxy-ethyl)-3,5-cyclo-hexadiene-1,2-diol + NAD+ (R06782, EC 1.14.12.19). Catalysed by 3-phenylpropionate/trans-cinnamate dioxygenase ferredoxin reductase component: thcD1.
cis-2-Chloro-4-carboxymethylenebut-2-en-1,4-olide <=> 2-Chloromaleylacetate. cis-2-Chloro-4-carboxymethylenebut-2-en-1,4-olide + H2O <=> 2-Chloromaleylacetate (R05511, EC 3.1.1.45). Catalysed by carboxymethylenebutenolidase: EYD13_01050.
trans-4-Carboxymethylenebut-2-en-4-olide <=> 2-Maleylacetate. trans-4-Carboxymethylenebut-2-en-4-olide + H2O <=> 2-Maleylacetate (R06838, EC 3.1.1.45). Catalysed by carboxymethylenebutenolidase: EYD13_01050.
Urea-1-carboxylate <=> CO2. Urea-1-carboxylate + H2O <=> 2 CO2 + 2 Ammonia (R00005, EC 3.5.1.54). Catalysed by allophanate hydrolase: atzF (EYD13_13990).
2,5-Dichloro-carboxymethylenebut-2-en-4-olide <=> 2,5-Dichloro-4-oxohex-2-enedioate. 2,5-Dichloro-carboxymethylenebut-2-en-4-olide + H2O <=> 2,5-Dichloro-4-oxohex-2-enedioate (R06835, EC 3.1.1.45). Catalysed by carboxymethylenebutenolidase: EYD13_01050.
1-Hydroxymethylnaphthalene <=> 1-Naphthaldehyde. 1-Hydroxymethylnaphthalene + NAD+ <=> 1-Naphthaldehyde + NADH + H+ (R06917, EC 1.1.1.1). Catalysed by alcohol dehydrogenase, propanol-preferring: adh1, adh2.
(2-Naphthyl)methanol <=> 2-Naphthaldehyde. (2-Naphthyl)methanol + NAD+ <=> 2-Naphthaldehyde + NADH + H+ (R06927, EC 1.1.1.1). Catalysed by alcohol dehydrogenase, propanol-preferring: adh1, adh2.
2-Phenylacetamide <=> Phenylacetic acid. 2-Phenylacetamide + H2O <=> Phenylacetic acid + Ammonia (R02540, EC 3.5.1.4). Catalysed by amidase: nylA, gatA2, aam1.
beta-1,2,3,4,5,6-Hexachlorocyclohexane <=> beta-2,3,4,5,6-Pentachlorocyclohexanol. beta-1,2,3,4,5,6-Hexachlorocyclohexane + H2O <=> beta-2,3,4,5,6-Pentachlorocyclohexanol + Hydrochloric acid (R07669, EC 3.8.1.5). Catalysed by haloalkane dehalogenase: dhmA.
beta-2,3,4,5,6-Pentachlorocyclohexanol <=> beta-2,3,5,6-Tetrachloro-1,4-cyclohexanediol. beta-2,3,4,5,6-Pentachlorocyclohexanol + H2O <=> beta-2,3,5,6-Tetrachloro-1,4-cyclohexanediol + Hydrochloric acid (R07670, EC 3.8.1.5). Catalysed by haloalkane dehalogenase: dhmA.
Benzamide <=> Benzoate. Benzamide + H2O <=> Benzoate + Ammonia (R05590, EC 3.5.1.4). Catalysed by amidase: nylA, gatA2, aam1.
2,4-Diamino-6-nitrotoluene <=> 2,4-Diamino-6-hydroxylaminotoluene (R08034, EC 1.12.99.6). Catalysed by hydrogenase large subunit: EYD13_04400; hydrogenase small subunit: EYD13_04395.
Links (R)-(+)-Citronellal and Citronellate. (R)-(+)-Citronellal + NAD+ + H2O <=> Citronellate + NADH + H+ (R08087, EC 1.2.1.-). Catalysed by citronellol/citronellal dehydrogenase: gdhIV (EYD13_09390).
Links (S)-(-)-Citronellal and Citronellate. (S)-(-)-Citronellal + NAD+ + H2O <=> Citronellate + NADH + H+ (R08096, EC 1.2.1.-). Catalysed by citronellol/citronellal dehydrogenase: gdhIV.
5-Fluoromuconolactone <=> 2-Maleylacetate. 5-Fluoromuconolactone + H2O <=> 2-Maleylacetate + Hydrofluoric acid (R08120, EC 3.1.1.45). Catalysed by carboxymethylenebutenolidase: EYD13_01050.
4-Fluoromuconolactone <=> 2-Maleylacetate. 4-Fluoromuconolactone + H2O <=> 2-Maleylacetate + Hydrofluoric acid (R08121, EC 3.1.1.45). Catalysed by carboxymethylenebutenolidase: EYD13_01050.
2,3,5-Trichlorodienelactone <=> 2,3,5-Trichloromaleylacetate. 2,3,5-Trichlorodienelactone + H2O <=> 2,3,5-Trichloromaleylacetate (R09136, EC 3.1.1.45). Catalysed by carboxymethylenebutenolidase: EYD13_01050.
3-Chloro-2-methyldienelactone <=> 3-Chloro-2-methylmaleylacetate. 3-Chloro-2-methyldienelactone + H2O <=> 3-Chloro-2-methylmaleylacetate (R09220, EC 3.1.1.45). Catalysed by carboxymethylenebutenolidase: EYD13_01050.
2-Chloro-5-methyl-cis-dienelactone <=> 2-Chloro-5-methylmaleylacetate. 2-Chloro-5-methyl-cis-dienelactone + H2O <=> 2-Chloro-5-methylmaleylacetate (R09222, EC 3.1.1.45). Catalysed by carboxymethylenebutenolidase: EYD13_01050.
Links beta-Citronellol and (R)-(+)-Citronellal. beta-Citronellol + NAD+ <=> (R)-(+)-Citronellal + NADH + H+ (R10125, EC 1.1.1.-). Catalysed by citronellol/citronellal dehydrogenase: gdhIV.
Links (-)-Citronellol and (S)-(-)-Citronellal. (-)-Citronellol + NAD+ <=> (S)-(-)-Citronellal + NADH + H+ (R10126, EC 1.1.1.-). Catalysed by citronellol/citronellal dehydrogenase: gdhIV.
Methanesulfonic acid <=> Sulfite. Methanesulfonic acid + Reduced FMN + Oxygen <=> FMN + Sulfite + H2O + Formaldehyde (R10206, EC 1.14.14.34, 1.14.14.5). Catalysed by FMN reductase: ssuE (EYD13_16905), azr2 (EYD13_20115); alkanesulfonate monooxygenase: msuD (EYD13_12055).
2-Furoyl-CoA <=> S-(5-Hydroxy-2-furoyl)-CoA. 2-Furoyl-CoA + Acceptor + H2O <=> S-(5-Hydroxy-2-furoyl)-CoA + Reduced acceptor (R02987, EC 1.3.99.8). Catalysed by 2-furoyl-CoA dehydrogenase FAD binding subunit: kdhA (EYD13_13315).
3,24-Dioxocholest-4-en-26-oyl-CoA <=> 3-Oxochol-4-en-24-oyl-CoA. 3,24-Dioxocholest-4-en-26-oyl-CoA + CoA <=> 3-Oxochol-4-en-24-oyl-CoA + Propanoyl-CoA (R13467, EC 2.3.1.16). Catalysed by acetyl-CoA acyltransferase: fadA1.
3,22-Dioxochol-4-en-24-oyl-CoA <=> 3-Oxopregnene-20-carboxyl-CoA. 3,22-Dioxochol-4-en-24-oyl-CoA + CoA <=> 3-Oxopregnene-20-carboxyl-CoA + Acetyl-CoA (R13471, EC 2.3.1.16). Catalysed by acetyl-CoA acyltransferase: fadA1.
(2E)-3-[(3aS,4S,5R,7aS)-5-Hydroxy-7a-methyl-1-oxooctahydro-1H-inden-4-yl]prop-2-enoyl-CoA <=> 3-[(3aS,4S,5R,7aS)-5-Hydroxy-7a-methyl-1-oxooctahydro-1H-inden-4-yl]-3-hydroxypropanoyl-CoA. (2E)-3-[(3aS,4S,5R,7aS)-5-Hydroxy-7a-methyl-1-oxooctahydro-1H-inden-4-yl]prop-2-enoyl-CoA + H2O <=> 3-[(3aS,4S,5R,7aS)-5-Hydroxy-7a-methyl-1-oxooctahydro-1H-inden-4-yl]-3-hydroxypropanoyl-CoA (R13477, EC 4.2.1.-). Catalysed by enoyl-CoA hydratase: EYD13_09435.
3-[(3aS,4S,5R,7aS)-5-Hydroxy-7a-methyl-1-oxooctahydro-1H-inden-4-yl]-3-oxopropanoyl-CoA <=> (3aS,4S,5R,7aS)-5-Hydroxy-7a-methyl-1-oxooctahydro-1H-indene-4-carboxyl-CoA + Acetyl-CoA. 3-[(3aS,4S,5R,7aS)-5-Hydroxy-7a-methyl-1-oxooctahydro-1H-inden-4-yl]-3-oxopropanoyl-CoA + CoA <=> (3aS,4S,5R,7aS)-5-Hydroxy-7a-methyl-1-oxooctahydro-1H-indene-4-carboxyl-CoA + Acetyl-CoA (R13479, EC 2.3.1.16). Catalysed by acetyl-CoA acyltransferase: fadA1.
9-Carboxy-6-methyl-3,7-dioxononanoyl-CoA <=> 7-Carboxy-4-methyl-5-oxoheptanoyl-CoA. 9-Carboxy-6-methyl-3,7-dioxononanoyl-CoA + CoA <=> 7-Carboxy-4-methyl-5-oxoheptanoyl-CoA + Acetyl-CoA (R13483, EC 2.3.1.16). Catalysed by acetyl-CoA acyltransferase: fadA1.

## Other genes on the map
caiB (EYD13_13760): Crotonobetainyl-CoA:carnitine CoA-transferase [K01796; EC 5.1.99.4]

## Modules complete in this genome
Ectoine biosynthesis, aspartate => ectoine (M00033)
Pentose phosphate pathway (Pentose phosphate cycle) (M00004)
Pentose phosphate pathway, oxidative phase, glucose-6P => ribulose-5P (M00006)
Pentose phosphate pathway, non-oxidative phase, fructose-6P => ribose-5P (M00007)
Entner-Doudoroff pathway, glucose-6P => glyceraldehyde-3P + pyruvate (M00008)
